beta-Alanine metabolism - Brachyspira hyodysenteriae B204
KEGG pathway bhyb00410
Organism: Brachyspira hyodysenteriae B204 (Prokaryotes > Bacteria > Spirochaetota > Brachyspira)
Derived from the reference map by orthology, which does not show that the pathway is active here.
Only part of this genome's gene assignments is listed here.
Class: Metabolism > Metabolism of other amino acids

## Reactions
* Propanoyl-CoA <=> Propenoyl-CoA. Electron-transferring flavoprotein + Propanoyl-CoA <=> Reduced electron-transferring flavoprotein + Propenoyl-CoA (R04432, EC 1.3.8.1). Catalysed by butyryl-CoA dehydrogenase: B204_001690.
* beta-Alanine => Pantothenate. ATP + (R)-Pantoate + beta-Alanine <=> AMP + Diphosphate + Pantothenate (R02473, EC 6.3.2.1). Catalysed by pantoate--beta-alanine ligase: panC (B204_001958).
* L-Aspartate => beta-Alanine. L-Aspartate <=> beta-Alanine + CO2 (R00489, EC 4.1.1.11). Catalysed by aspartate 1-decarboxylase: B204_000843.
* 5,6-Dihydrouracil <=> 3-Ureidopropionate. 5,6-Dihydrouracil + H2O <=> 3-Ureidopropionate (R02269, EC 3.5.2.2). Catalysed by dihydropyrimidinase: hydA (B204_002487).
